Reactions with no subsystem in an organism or community that the file does not name (part 3 of 3)
Subsystem of S54_minglc_871_04-11-2021 (andreas-wagner-uzh/community-assembly-2022), a genome-scale metabolic model of an organism or community that the file does not name. It holds 750 reactions.

- ATP + L-Aspartate + citr-L → PPi + AMP + H+ + argsuc in the cytosol. ijo1366_ECOLI_432_ARGSS, no gene assigned.
- D-Threonine ⇌ Glycine + Acetaldehyde in the cytosol. D-threonine acetaldehyde-lyase (glycine-forming), no gene assigned.
- H2O + NAD + Acetaldehyde → NADH + Acetate + 2 H+ in the cytosol. ijo1366_ECOLI_290_ALDD2x, no gene assigned.
- NAD + CoA + Acetaldehyde ⇌ NADH + Acetyl-CoA + H+ in the cytosol. ijo1366_ECOLI_289_ACALD, no gene assigned.
- Acetyl-CoA + gam1p → CoA + H+ + acgam1p in the cytosol. ijo1366_ECOLI_296_G1PACT, no gene assigned.
- UTP + H+ + acgam1p → PPi + uacgam in the cytosol. ijo1366_ECOLI_314_UAGDP, no gene assigned.
- Acetyl-CoA + H+ + Malonyl-acyl-carrierprotein- → CoA + CO2 + actACP in the cytosol. ijo1366_ECOLI_301_KAS15, no gene assigned.
- NADPH + H+ + actACP ⇌ NADP + 3haACP in the cytosol. ijo1366_ECOLI_338_3OAR40, no gene assigned.
- 3haACP → H2O + but2eACP in the cytosol. ijo1366_ECOLI_185_3HAD40, no gene assigned.
- NADH + H+ + but2eACP → NAD + Butyryl-ACP in the cytosol. ijo1366_ECOLI_583_EAR40x, no gene assigned.
- H+ + Malonyl-acyl-carrierprotein- + Butyryl-ACP → CO2 + ACP + 3-Oxohexanoyl-[acp] in the cytosol. ijo1366_ECOLI_585_3OAS60, no gene assigned.
- NADPH + H+ + 3-Oxohexanoyl-[acp] ⇌ NADP + 3hhexACP in the cytosol. ijo1366_ECOLI_232_3OAR60, no gene assigned.
- 3hhexACP → H2O + thex2eACP in the cytosol. ijo1366_ECOLI_203_3HAD60, no gene assigned.
- NADH + H+ + thex2eACP → NAD + Hexanoyl-ACP in the cytosol. ijo1366_ECOLI_901_EAR60x, no gene assigned.
- H+ + Malonyl-acyl-carrierprotein- + Hexanoyl-ACP → CO2 + ACP + 3-oxooctanoyl-acp in the cytosol. ijo1366_ECOLI_874_3OAS80, no gene assigned.
- NADPH + H+ + 3-oxooctanoyl-acp ⇌ NADP + 3hoctACP in the cytosol. ijo1366_ECOLI_235_3OAR80, no gene assigned.
- 3hoctACP → H2O + toct2eACP in the cytosol. ijo1366_ECOLI_210_3HAD80, no gene assigned.
- NADH + H+ + toct2eACP → NAD + ocACP in the cytosol. ijo1366_ECOLI_903_EAR80x, no gene assigned.
- H+ + Malonyl-acyl-carrierprotein- + ocACP → CO2 + ACP + 3-oxodecanoyl-acp in the cytosol. ijo1366_ECOLI_882_3OAS100, no gene assigned.
- NADPH + H+ + 3-oxodecanoyl-acp ⇌ NADP + (R)-3-Hydroxydecanoyl-[acyl-carrier protein] in the cytosol. ijo1366_ECOLI_229_3OAR100, no gene assigned.
- (R)-3-Hydroxydecanoyl-[acyl-carrier protein] → H2O + tdec2eACP in the cytosol. ijo1366_ECOLI_198_3HAD100, no gene assigned.
- tdec2eACP ⇌ Cis-dec-3-enoyl-[acyl-carrier protein] (n-C10:1) in the cytosol. ijo1366_ECOLI_1151_T2DECAI, no gene assigned.
- H+ + Malonyl-acyl-carrierprotein- + Cis-dec-3-enoyl-[acyl-carrier protein] (n-C10:1) → 3-oxo-cis-dodec-5-enoyl-[acyl-carrier protein] + CO2 + ACP in the cytosol. ijo1366_ECOLI_590_3OAS121, no gene assigned.
- 3-oxo-cis-dodec-5-enoyl-[acyl-carrier protein] + NADPH + H+ → (R)-3-hydroxy-cis-dodec-5-enoyl-[acyl-carrier protein] + NADP in the cytosol. ijo1366_ECOLI_222_3OAR121, no gene assigned.
- (R)-3-hydroxy-cis-dodec-5-enoyl-[acyl-carrier protein] → H2O + Trans-3-cis-5-dodecenoyl-[acyl-carrier protein] in the cytosol. ijo1366_ECOLI_188_3HAD121, no gene assigned.
- NADH + H+ + Trans-3-cis-5-dodecenoyl-[acyl-carrier protein] → NAD + Cis-dodec-5-enoyl-[acyl-carrier protein] (n-C12:1) in the cytosol. ijo1366_ECOLI_896_EAR121x, no gene assigned.
- NADH + H+ + tdec2eACP → NAD + Decanoyl-ACP in the cytosol. ijo1366_ECOLI_900_EAR100x, no gene assigned.
- H+ + Malonyl-acyl-carrierprotein- + Decanoyl-ACP → CO2 + ACP + 3oddecACP in the cytosol. ijo1366_ECOLI_667_3OAS120, no gene assigned.
- NADPH + H+ + 3oddecACP ⇌ NADP + 3hddecACP in the cytosol. ijo1366_ECOLI_228_3OAR120, no gene assigned.
- 3hddecACP → H2O + tddec2eACP in the cytosol. ijo1366_ECOLI_197_3HAD120, no gene assigned.
- NADPH + H+ + tddec2eACP → NADP + ddcaACP in the cytosol. ijo1366_ECOLI_912_EAR120y, no gene assigned.
- NADPH + H+ + thex2eACP → NADP + Hexanoyl-ACP in the cytosol. ijo1366_ECOLI_914_EAR60y, no gene assigned.
- Acetyl-CoA + D-Alanine ⇌ CoA + 2-Amino-4-oxopentanoate in the cytosol. 2-amino-4-ketopentanoate thiolase, no gene assigned.
- H2O + dad-5 → 5'-deoxyribose + Adenine in the cytosol. ijo1366_ECOLI_663_5DOAN, no gene assigned.
- 2 S-Adenosyl-L-methionine + UroporphyrinogenIII → 2 S-Adenosyl-homocysteine + H+ + dscl in the cytosol. ijo1366_ECOLI_11_UPP3MT, no gene assigned.
- NAD + dscl → NADH + H+ + scl in the cytosol. ijo1366_ECOLI_710_SHCHD2, no gene assigned.
- NADH + IscS with bound sulfur + MoaD Protein with bound AMP → NAD + AMP + IscS sulfur acceptor protein + MoaD Protein with thiocarboxylate in the cytosol. MoaD sulfuration (nadh, assumed), no gene assigned.
- Cyclic pyranopterin monophosphate; C18239 + cu2 + 2 MoaD Protein with thiocarboxylate → 5 H+ + 2 MoaD Protein with carboxylate + Molybdopterin; C05924 in the cytosol. Molybdopterin synthase, no gene assigned.
- ATP + H+ + MoaD Protein with carboxylate → PPi + MoaD Protein with bound AMP in the cytosol. Molybdopterin synthase sulfurylase, no gene assigned.
- ATP + H+ + Molybdopterin; C05924 → PPi + Adenylated molybdopterin in the cytosol. Molybdopterin adenylyltransferase, no gene assigned.
- 2 H+ + Molybdate + Adenylated molybdopterin → H2O + AMP + cu2 + Molybdenum cofactor; C18237 in the cytosol. Molybdenum cofactor synthase, no gene assigned.
- GTP + H+ + Molybdenum cofactor; C18237 → PPi + Molybdopterin guanine dinucleotide in the cytosol. Molybdopterin guanine dinucleotide synthase, no gene assigned.
- Molybdenum cofactor; C18237 + Adenylated molybdopterin → AMP + Bis-molybdenum cofactor + cu2 in the cytosol. Bis-molybdenum cofactor synthase, no gene assigned.
- GTP + H+ + Bis-molybdenum cofactor → PPi + Bis-molybdopterin mono-guanine dinucleotide in the cytosol. Bis-molybdopterin guanine dinucleotide synthase (single GDP), no gene assigned.
- GTP + H+ + Bis-molybdopterin mono-guanine dinucleotide → PPi + Bis-molybdopterin guanine dinucleotide in the cytosol. Bis-molybdopterin guanine dinucleotide synthase, no gene assigned.
- ITP + sbt-D ⇌ IDP + sbt6p in the cytosol. ITP:D-hexose 6-phosphotransferase, no gene assigned.
- H2O + ADP ⇌ NH3 + IDP in the cytosol. ADP aminohydrolase, no gene assigned.
- NADPH + H+ + Trans-3-cis-9-palmitoleoyl-[acyl-carrier protein] → NADP + Cis-hexadec-9-enoyl-[acyl-carrier protein] (n-C16:1) in the cytosol. ijo1366_ECOLI_911_EAR161y, no gene assigned.
- NADH + H+ + Trans-3-cis-7-myristoleoyl-[acyl-carrier protein] → NAD + Cis-tetradec-7-enoyl-[acyl-carrier protein] (n-C14:1) in the cytosol. ijo1366_ECOLI_897_EAR141x, no gene assigned.
- H+ + Malonyl-acyl-carrierprotein- + Acetyl-ACP → CO2 + ACP + actACP in the cytosol. ijo1366_ECOLI_288_KAS14, no gene assigned.
- H2O + 1,2-dihexadecanoyl-sn-glycerol 3-phosphate → 1,2-Diacyl-sn-glycerol (dihexadecanoyl, n-C16:0) + Phosphate in the cytosol. ijo1366_ECOLI_988_PAPA160, no gene assigned.
- 1,2-Diacyl-sn-glycerol (dihexadecanoyl, n-C16:0) + ATP → ADP + H+ + 1,2-dihexadecanoyl-sn-glycerol 3-phosphate in the cytosol. ijo1366_ECOLI_50_DAGK160, no gene assigned.
- NADP + Glycerol-3-phosphate ⇌ NADPH + H+ + Glyceraldehyde3-phosphate in the cytosol. sn-glycerol-3-phosphate:NADP+ 1-oxidoreductase, no gene assigned.
- Glycerol-3-phosphate + CDP-1,2-dioctadec-11-enoylglycerol → CMP + H+ + Phosphatidylglycerophosphate (dioctadec-11-enoyl, n-C18:1) in the cytosol. ijo1366_ECOLI_602_PGSA181, no gene assigned.
- Glycerol-3-phosphate + Dodecanoly-phosphate (n-C12:0) → 1-dodecanoyl-sn-glycerol 3-phosphate + Phosphate + H+ in the cytosol. Acyl-phosphate:glycerol-3-phosphate acyltransferase (C12:0), no gene assigned.
- ATP + udp ⇌ ADP + UTP in the cytosol. ijo1366_ECOLI_570_NDPK2, no gene assigned.
- rbflvrd + 2 Generic ferrioxamine-Fe-III → 2 Fe2+ + 2 H+ + Riboflavin + 2 feoxam-un in the cytosol. ECOLI_27_FEOXAMR3, no gene assigned.
- xyl-D ⇌ xylu-D in the cytosol. ijo1366_ECOLI_1165_XYLI1, no gene assigned.
- L-Threonine → 2-Oxobutyrate + NH3 in the cytosol. ijo1366_ECOLI_1153_THRD_L, no gene assigned.
- ATP + all-D → ADP + H+ + all6p in the cytosol. ijo1366_ECOLI_388_ALLK, no gene assigned.
- 3oodcoa + CoA → Acetyl-CoA + Palmitoyl-CoA in the cytosol. ECOLI_237_KAT8, no gene assigned.
- 26dap-LL ⇌ 26dap-M in the cytosol. ijo1366_ECOLI_78_DAPE, no gene assigned.
- H+ + 26dap-M → CO2 + L-Lysine in the cytosol. ijo1366_ECOLI_80_DAPDC, no gene assigned.
- NAD + L-Lysine ⇌ NADH + NH3 + H+ + delta1-Piperideine-2-carboxylate in the cytosol. L-lysine:NAD+ oxidoreductase (deaminating, cyclizing), no gene assigned.
- H2O + O2 + L-Lysine ⇌ NH3 + H2O2 + Allysine in the cytosol. L-lysine:oxygen 6-oxidoreductase (deaminating), no gene assigned.
- 2-tetradecanoyl-sn-glycerol 3-phosphate + H2O → 2 H+ + Glycerol-3-phosphate + ttdca in the cytosol. ijo1366_ECOLI_177_LPLIPAL2A140, no gene assigned.
- H2O + Triphosphate → Phosphate + PPi + H+ in the cytosol. Inorganic triphosphatase, no gene assigned.
- H2O + GDP-mannose → 2 H+ + GMP + C03812 in the cytosol. ECOLI_805_GDPMNP, no gene assigned.
- C03812 ⇌ man6p in the cytosol. ECOLI_1089_PMANM, no gene assigned.
- H2O + man6p → Phosphate + man in the cytosol. ijo1366_ECOLI_959_MN6PP, no gene assigned.
- 3hbcoa ⇌ H2O + b2coa in the cytosol. ijo1366_ECOLI_187_ECOAH1, no gene assigned.
- NADP + Isoamyl alcohol ⇌ NADPH + H+ + 3-Methylbutanal in the cytosol. 3-Methylbutanol:NADP oxidoreductase, no gene assigned.
- ATP + gsn → ADP + H+ + GMP in the cytosol. ijo1366_ECOLI_514_GSNK, no gene assigned.
- NAD + 3hhcoa → NADH + H+ + 3ohcoa in the cytosol. ECOLI_199_HACD2i, no gene assigned.
- 3-Hydroxyanthranilate ⇌ CO2 + o-Aminophenol in the cytosol. rxn01931, no gene assigned.
- ATP + AMP ⇌ 2 ADP in the cytosol. ijo1366_ECOLI_399_ADK1, no gene assigned.
- tartr-L → H2O + Oxaloacetate in the cytosol. ijo1366_ECOLI_1150_TARTD, no gene assigned.
- lyx-L → xylu-L in the cytosol. ijo1366_ECOLI_1075_LYXI, no gene assigned.
- H2O + O2 + aact → H2O2 + mthgxl + NH3 in the cytosol. ijo1366_ECOLI_284_AACTOOR, no gene assigned.
- NADP + Lactaldehyde ⇌ NADPH + H+ + mthgxl in the cytosol. lactaldehyde:NADP+ oxidoreductase, no gene assigned.
- H2O + Arylsulfate ⇌ Sulfate + Phenol in the cytosol. Phenol sulfate sulfohydrolase, no gene assigned.
- Octadecenoyl-CoA (n-C18:1CoA) → Trans-Octadec-2-enoyl-CoA in the cytosol. ECOLI_1113_ODECOAI, no gene assigned.
- FAD + stcoa ⇌ fadh2 + Trans-Octadec-2-enoyl-CoA in the cytosol. ijo1366_ECOLI_743_ACOAD8f, no gene assigned.
- arab-L ⇌ L-Ribulose in the cytosol. ijo1366_ECOLI_420_ARAI, no gene assigned.
- ATP + L-Ribulose → ADP + H+ + L-ribulose-5-phosphate in the cytosol. ijo1366_ECOLI_555_RBK_L1, no gene assigned.
- ATP + r15bp → ADP + PRPP in the cytosol. ijo1366_ECOLI_552_R15BPK, no gene assigned.
- NADPH + H+ + 25dkglcn → 2-Dehydro-L-gulonate + NADP in the cytosol. ijo1366_ECOLI_75_DKGLCNR1, no gene assigned.
- Citramalyl-CoA ⇌ H2O + Itaconyl-CoA in the cytosol. Citramalyl-CoA hydro-lyase, no gene assigned.
- 4h2opntn → Pyruvate + Acetaldehyde in the cytosol. ijo1366_ECOLI_253_HOPNTAL, no gene assigned.
- H2O + g3pc → H+ + Glycerol-3-phosphate + chol in the cytosol. ijo1366_ECOLI_779_GPDDA1, no gene assigned.
- NAD + chol → NADH + H+ + betald in the cytosol. ijo1366_R08557, no gene assigned.
- H2O + 2 O2 + chol ⇌ 2 H2O2 + H+ + glyb in the cytosol. choline oxidase, no gene assigned.
- fadh2 + 2 arbtn → FAD + 2 Fe2+ + 2 H+ + 2 Aerobactin minus Fe3 in the cytosol. ECOLI_12_ARBTNR1, no gene assigned.
- rbflvrd + 2 Generic ferrioxamine-Fe-III → 2 Fe2+ + 2 H+ + Riboflavin + 2 feoxam-un in the cytosol. Ferroxamine reductase, no gene assigned.
- NADH + H+ + acetol → NAD + 12ppd-R in the cytosol. ijo1366_ECOLI_310_ALR4x, no gene assigned.
- H+ + (R)-4'-Phosphopantothenoyl-L-cysteine → CO2 + pan4p in the cytosol. ijo1366_ECOLI_260_PPCDC, no gene assigned.
- ATP + H+ + pan4p → PPi + dpcoa in the cytosol. ijo1366_ECOLI_521_PTPATi, no gene assigned.
- ATP + dpcoa → ADP + CoA + H+ in the cytosol. ijo1366_ECOLI_474_DPCOAK, no gene assigned.
- NADPH + H+ + Pregnan-21-al ⇌ NADP + Pregnan-21-ol in the cytosol. rxn02180, no gene assigned.
- NADPH + H+ + Trans-3-cis-11-vacceoyl-[acyl-carrier protein] → NADP + Cis-octadec-11-enoyl-[acyl-carrier protein] (n-C18:1) in the cytosol. ijo1366_ECOLI_908_EAR181y, no gene assigned.
- CoA + oxadpcoa → Acetyl-CoA + Succinyl-CoA in the cytosol. ijo1366_R00829, no gene assigned.
- ATP + NAD → NADP + ADP + H+ in the cytosol. ijo1366_ECOLI_541_NADK, no gene assigned.
- Phosphate + ins ⇌ HYXN + r1p in the cytosol. ijo1366_ECOLI_1060_PUNP5, no gene assigned.
- Phosphate + gsn ⇌ gua + r1p in the cytosol. ijo1366_ECOLI_857_PUNP3, no gene assigned.
- H2O + H+ + gua → xan + NH3 in the cytosol. ijo1366_ECOLI_868_GUAD, no gene assigned.
- H2O + NAD + xan → NADH + H+ + urate in the cytosol. ijo1366_ECOLI_971_XAND, no gene assigned.
- adphep-LD + Heptosyl-kdo2-lipidA → ADP + H+ + Heptosyl-heptosyl-kdo2-lipidA in the cytosol. ijo1366_ECOLI_354_HEPT2, no gene assigned.
- Tetradecenoyl-CoA (n-C14:1CoA) → (2E)-Tetradecenoyl-CoA in the cytosol. ECOLI_1152_TDECOAI, no gene assigned.
- 3htdcoa ⇌ H2O + (2E)-Tetradecenoyl-CoA in the cytosol. ijo1366_ECOLI_216_ECOAH6, no gene assigned.
- NADPH + H+ + glu5p → NADP + Phosphate + glu5sa in the cytosol. ijo1366_ECOLI_827_G5SD, no gene assigned.
- H2O + Phosphatidylglycerophosphate (dihexadecanoyl, n-C16:0) → Phosphate + Phosphatidylglycerol (dihexadecanoyl, n-C16:0) in the cytosol. ijo1366_ECOLI_998_PGPP160, no gene assigned.
- H2O + xtsn → rib-D + xan in the cytosol. ijo1366_ECOLI_1040_XTSNH, no gene assigned.
- ATP + rib-D → ADP + H+ + ribose-5-phosphate in the cytosol. ijo1366_ECOLI_556_RBK, no gene assigned.
- L-Carnitinyl-CoA ⇌ H2O + Crotonobetainyl-CoA in the cytosol. ijo1366_ECOLI_638_CRNCDH, no gene assigned.
- CoA + aacoa → 2 Acetyl-CoA in the cytosol. ECOLI_283_KAT1, no gene assigned.
- H2O + GTP + H+ → xtp + NH3 in the cytosol. ijo1366_ECOLI_861_GTPHs, no gene assigned.
- NADH + H+ + 3oocoa ⇌ NAD + 3hocoa in the cytosol. 3-hydroxyacyl-CoA dehydrogenase (3-oxooctanoyl-CoA), no gene assigned.
- 3hocoa ⇌ H2O + oc2coa in the cytosol. ijo1366_ECOLI_208_ECOAH3, no gene assigned.
- H2O + ppgpp → PPi + gdp in the cytosol. ijo1366_ECOLI_1005_PPGPPDP, no gene assigned.
- CoA + 3oddcoa → Acetyl-CoA + Decanoyl-CoA in the cytosol. ECOLI_227_KAT5, no gene assigned.
- H2O + Decanoyl-CoA → CoA + H+ + Decanoate in the cytosol. ijo1366_ECOLI_670_FACOAE100, no gene assigned.
- 2-Acyl-sn-glycero-3-phosphoethanolamine (n-C16:0) + H2O → H+ + hdca + g3pe in the cytosol. ijo1366_ECOLI_91_LPLIPAL2E160, no gene assigned.
- 2-Acyl-sn-glycero-3-phosphoethanolamine (n-C16:0) + ATP + hdca → PPi + AMP + Phosphatidylethanolamine (dihexadecanoyl, n-C16:0) in the cytosol. ijo1366_ECOLI_90_2AGPEAT160, no gene assigned.
- 2-Acyl-sn-glycero-3-phosphoglycerol (n-C16:0) + ATP + hdca → PPi + AMP + Phosphatidylglycerol (dihexadecanoyl, n-C16:0) in the cytosol. ijo1366_ECOLI_111_2AGPGAT160, no gene assigned.
- H2O + D-fructose-1-phosphate ⇌ Phosphate + fru in the cytosol. rxn12188, no gene assigned.
- O2 + adn ⇌ H2O2 + 5'-Dehydroadenosine in the cytosol. rxn03966, no gene assigned.
- fadh2 + 2 fe3hox → FAD + 2 Fe2+ + 2 H+ + 2 fe3hox-un in the cytosol. Fe(III)hydroxamate reductase, no gene assigned.
- H2O + Hexadecenoyl-CoA (n-C16:1CoA) → CoA + H+ + Hexadecenoate (n-C16:1) in the cytosol. ijo1366_ECOLI_935_FACOAE161, no gene assigned.
- H+ + orot5p → CO2 + ump in the cytosol. ijo1366_ECOLI_923_OMPDC, no gene assigned.
- H2O + GTP → PPi + Cyclic pyranopterin monophosphate; C18239 in the cytosol. Cyclic pyranopterin monophosphate synthase, no gene assigned.
- NAD + galctn-L → NADH + H+ + tagur in the cytosol. L-galactonate oxidoreductase, no gene assigned.
- 2 5aop → 2 H2O + H+ + ppbng in the cytosol. ijo1366_ECOLI_3_PPBNGS, no gene assigned.
- H2O + 4 ppbng → Hydroxymethylbilane + 4 NH3 in the cytosol. ijo1366_ECOLI_934_HMBS, no gene assigned.
- Hydroxymethylbilane → H2O + UroporphyrinogenIII in the cytosol. ijo1366_ECOLI_1048_UPP3S, no gene assigned.
- 4 H+ + UroporphyrinogenIII → 4 CO2 + cpppg3 in the cytosol. ijo1366_ECOLI_39_UPPDC1, no gene assigned.
- O2 + 2 H+ + cpppg3 → 2 H2O + 2 CO2 + pppg9 in the cytosol. ijo1366_ECOLI_635_CPPPGO, no gene assigned.
- 1.5 O2 + pppg9 → 3 H2O + ppp9 in the cytosol. ijo1366_ECOLI_2_PPPGO, no gene assigned.
- H2O + ATP + anhm → ADP + H+ + N-acetylmuramate 6-phosphate in the cytosol. ijo1366_ECOLI_410_ANHMK, no gene assigned.
- H2O + hkndd → Succinate + H+ + op4en in the cytosol. ijo1366_ECOLI_939_HKNDDH, no gene assigned.
- H2O + 2-hydroxy-6-ketononatrienedioate → H+ + fum + op4en in the cytosol. ijo1366_ECOLI_940_HKNTDH, no gene assigned.
- 0.5 O2 + 2-Octaprenyl-6-methoxyphenol → 2-Octaprenyl-6-methoxy-1,4-benzoquinol in the cytosol. ijo1366_ECOLI_167_OMPHHX, no gene assigned.
- 2shchc → H2O + sucbz in the cytosol. ijo1366_ECOLI_175_SUCBZS, no gene assigned.
- ATP + CoA + sucbz → PPi + AMP + sbzcoa in the cytosol. ijo1366_ECOLI_460_SUCBZL, no gene assigned.
- sbzcoa → CoA + 1-4-Dihydroxy-2-naphthoate in the cytosol. ECOLI_1142_NPHS, no gene assigned.
- H2O + NAD + 3alpha,7alpha-Dihydroxy-5beta-cholestan-26-al ⇌ NADH + H+ + 3alpha,7alpha-Dihydroxy-5beta-cholestanate in the cytosol. 3alpha,7alpha-Dihydroxy-5beta-cholestan-26-al:NAD+ oxidoreductase, no gene assigned.
- 2,5-Diamino-6-(ribosylamino)-4-(3H)-pyrimidinone 5'-phosphate + H2O + H+ → 5apru + NH3 in the cytosol. ijo1366_ECOLI_77_DHPPDA2, no gene assigned.
- NADPH + H+ + 5apru → NADP + 5aprbu in the cytosol. ijo1366_ECOLI_265_APRAUR, no gene assigned.
- H2O + 5aprbu → Phosphate + 4r5au in the cytosol. ijo1366_ECOLI_264_PMDPHT, no gene assigned.
- L-Threonine ⇌ D-Threonine in the cytosol. L-Threonine racemase, no gene assigned.
- galct-D → H2O + 5dh4dglc in the cytosol. ijo1366_ECOLI_790_GALCTD, no gene assigned.
- ADP + Glutaredoxin (reduced) → H2O + dadp + Glutaredoxin (oxidized) in the cytosol. ijo1366_ECOLI_347_RNDR1b, no gene assigned.
- altrn → H2O + 2ddglcn in the cytosol. ijo1366_ECOLI_393_ALTRH, no gene assigned.
- ATP + 2ddglcn → ADP + H+ + 2ddg6p in the cytosol. ijo1366_ECOLI_129_DDGLK, no gene assigned.
- ATP + thymd → ADP + H+ + dtmp in the cytosol. ijo1366_ECOLI_566_TMDK1, no gene assigned.
- ATP + dtmp ⇌ ADP + dTDP in the cytosol. ijo1366_ECOLI_476_DTMPK, no gene assigned.
- ATP + dTDP ⇌ ADP + TTP in the cytosol. ijo1366_ECOLI_475_NDPK4, no gene assigned.
- gal1p + TTP ⇌ PPi + dTDP-galactose in the cytosol. dTTP:alpha-D-galactose-1-phosphate thymidylyltransferase, no gene assigned.
- H+ + Glucose-1-phosphate + TTP → PPi + dtdpglu in the cytosol. ijo1366_ECOLI_718_G1PTT, no gene assigned.
- dtdpglu → H2O + dtdp4d6dg in the cytosol. ijo1366_ECOLI_715_TDPGDH, no gene assigned.
- H2O + FAD + Deoxycholate ⇌ Cholate + fadh2 in the cytosol. deoxycholate:FAD oxidoreductase (7alpha-dehydroxylating), no gene assigned.
- H2O + GTP → for + H+ + ahdt in the cytosol. ijo1366_ECOLI_862_GTPCI, no gene assigned.
- NADH + O2 + H+ + cinnm → NAD + Cis-3-(3-carboxyethenyl)-3,5-cyclohexadiene-1,2-diol in the cytosol. ijo1366_ECOLI_623_CINNDO, no gene assigned.
- NAD + Cis-3-(3-carboxyethenyl)-3,5-cyclohexadiene-1,2-diol → NADH + H+ + 2,3-dihydroxicinnamic acid in the cytosol. ijo1366_ECOLI_615_DHCIND, no gene assigned.
- H2O + ATP → ADP + Phosphate + H+ in the cytosol. ijo1366_ijo1366_ECOLI_523_NTP1, no gene assigned.
- 2 H2O + 2 H+ + N2-Succinyl-L-arginine → CO2 + 2 NH3 + N2-Succinyl-L-ornithine in the cytosol. ijo1366_ECOLI_29_SADH, no gene assigned.
- 2dhguln ⇌ H2O + 2-Dehydro-D-glucono-1,5-lactone in the cytosol. rxn01922, no gene assigned.
- Phosphate + glycogen → Glucose-1-phosphate in the cytosol. ijo1366_ECOLI_848_GLCP, no gene assigned.
- Phosphate + Maltohexaose ⇌ Glucose-1-phosphate + Maltopentaose in the cytosol. ijo1366_ECOLI_1087_MLTP2, no gene assigned.
- H2O + Maltopentaose → D-Glucose + maltttr in the cytosol. ijo1366_ECOLI_956_MLTG3, no gene assigned.
- H2O + maltttr → D-Glucose + malttr in the cytosol. ijo1366_ECOLI_958_MLTG2, no gene assigned.
- H2O + L-methylmalonyl-CoA ⇌ CoA + Methylmalonate in the cytosol. rxn02425, no gene assigned.
- ipdp + dmpp → PPi + Geranyldiphosphate in the cytosol. ijo1366_ECOLI_707_DMATT, no gene assigned.
- ipdp + Geranyldiphosphate → PPi + Farnesyldiphosphate in the cytosol. ijo1366_ECOLI_853_GRTT, no gene assigned.
- 5 ipdp + Farnesyldiphosphate → 5 PPi + octdp in the cytosol. ijo1366_ECOLI_767_OCTDPS, no gene assigned.
- 8 ipdp + Farnesyldiphosphate → 8 PPi + C03543 in the cytosol. ECOLI_768_UDCPDPS, no gene assigned.
- H2O + C03543 → Phosphate + H+ + Undecaprenylphosphate in the cytosol. ECOLI_1031_UDCPDP, no gene assigned.
- Farnesyldiphosphate ⇌ (2Z,6E)-Farnesyl diphosphate in the cytosol. 2-trans,6-trans-farnesyl-diphosphate 2-cis-trans-isomerase, no gene assigned.
- NADH + O2 + H+ + 4,4-Dimethyl-5alpha-cholest-7-en-3beta-ol ⇌ H2O + NAD + 4beta-Hydroxymethyl-4alpha-methyl-5alpha-cholest-7-en-3beta-ol in the cytosol. 4,4-Dimethyl-5alpha-cholest-7-en-3beta-ol,hydrogen-donor:oxygen, no gene assigned.
- NADPH + O2 + H+ + 4,4-Dimethyl-5alpha-cholest-7-en-3beta-ol ⇌ H2O + NADP + 4beta-Hydroxymethyl-4alpha-methyl-5alpha-cholest-7-en-3beta-ol in the cytosol. 4,4-dimethyl-5a-cholest-7-en-3b-ol,hydrogen-donor:oxygen, no gene assigned.
- NADH + O2 + H+ + 4beta-Hydroxymethyl-4alpha-methyl-5alpha-cholest-7-en-3beta-ol ⇌ 2 H2O + NAD + 3beta-Hydroxy-4beta-methyl-5alpha-cholest-7-ene-4alpha-carbaldehyde in the cytosol. 4,4-dimethyl-5a-cholest-7-en-3b-ol,hydrogen-donor:oxygen, no gene assigned.
- NADH + O2 + H+ + 3beta-Hydroxy-4beta-methyl-5alpha-cholest-7-ene-4alpha-carbaldehyde ⇌ H2O + NAD + 3beta-Hydroxy-4beta-methyl-5alpha-cholest-7-ene-4alpha-carboxylate in the cytosol. 3beta-hydroxy-4beta-methyl-5alpha-cholest-7-ene-4alpha-, no gene assigned.
- H2O + O2 + 2,3-diketo-5-methylthio-1-phosphopentane → 2kmb + Phosphate + for + 2 H+ in the cytosol. ECOLI_705_DKMPPD, no gene assigned.
- 1,2-Diacyl-sn-glycerol (ditetradec-7-enoyl, n-C14:1) + ATP → ADP + H+ + 1,2-ditetradec-7-enoyl-sn-glycerol 3-phosphate in the cytosol. ijo1366_ECOLI_49_DAGK141, no gene assigned.
- H2O + N-(Aminomethyl)urea ⇌ NH3 + N-(Hydroxymethyl)urea in the cytosol. N-(Aminomethyl)urea aminohydrolase, no gene assigned.
- 23dhmp → H2O + 3mop in the cytosol. ijo1366_ECOLI_71_DHAD2, no gene assigned.
- glycogen → Branching glycogen in the cytosol. ijo1366_ECOLI_847_GLBRAN2, no gene assigned.
- fadh2 + 2 fecrm → FAD + 2 Fe2+ + 2 H+ + 2 fecrm-un in the cytosol. ECOLI_747_FECRMR1, no gene assigned.
- H2O + 23dhacoa ⇌ 3hadpcoa in the cytosol. 2,3-dehydroadipyl-CoA hydratase, no gene assigned.
- adphep-LD + Phospho-heptosyl-heptosyl-kdo2-lipidA → ADP + H+ + Heptosyl-phospho-heptosyl-heptosyl-kdo2-lipidA in the cytosol. ijo1366_ECOLI_356_HEPT3, no gene assigned.
- NADP + 2 CoA ⇌ NADPH + H+ + CoA-disulfide in the cytosol. CoA:NADP+ oxidoreductase, no gene assigned.
- ATP + 3dhguln → 3-keto-L-gulonate-6-phosphate + ADP + H+ in the cytosol. ijo1366_ECOLI_181_3KGK, no gene assigned.
- H+ + Phosphatidylserine (didodecanoyl, n-C12:0) → CO2 + Phosphatidylethanolamine (didodecanoyl, n-C12:0) in the cytosol. ijo1366_ECOLI_925_PSD120, no gene assigned.
- rbflvrd + 2 arbtn → 2 Fe2+ + 2 H+ + Riboflavin + 2 Aerobactin minus Fe3 in the cytosol. ECOLI_14_ARBTNR3, no gene assigned.
- ATP + N-Acetyl-D-glucosamine → ADP + H+ + acgam6p in the cytosol. ijo1366_ECOLI_313_ACGAMK, no gene assigned.
- H2O + uri → ura + rib-D in the cytosol. ijo1366_ECOLI_1035_URIH, no gene assigned.
- NADH + O2 + H+ + ura → NAD + Ureidoacrylate peracid in the cytosol. Pyrimidine oxygenase, no gene assigned.
- ATP + 2 D-Alanine ⇌ ADP + Phosphate + H+ + alaala in the cytosol. ijo1366_ECOLI_5_ALAALAr, no gene assigned.
- H2O + Sfglutth → GSH + for + H+ in the cytosol. ijo1366_ECOLI_1147_SFGTHi, no gene assigned.
- H2O2 + 2 GSH → 2 H2O + gthox in the cytosol. ijo1366_R00274, no gene assigned.
- NADPH + H+ + gthox ⇌ NADP + 2 GSH in the cytosol. ijo1366_ECOLI_858_GTHOr, no gene assigned.
- H2O + CMP → Phosphate + cytd in the cytosol. ijo1366_ECOLI_630_NTD4, no gene assigned.
- H2O + N-Acetyl-D-glucosamine(anhydrous)N-Acetylmuramyl-tripeptide → L-alanine-D-glutamate-meso-2,6-diaminoheptanedioate + N-Acetyl-D-glucosamine(anhydrous)N-Acetylmuramic acid in the cytosol. ijo1366_ECOLI_406_AGM3PA, no gene assigned.
- AMP + GTP ⇌ ADP + gdp in the cytosol. ijo1366_ECOLI_400_ADK3, no gene assigned.
- 3 H2O + 2 ATP + NAD + 2-Octaprenyl-6-methoxyphenol → 2-Octaprenyl-6-methoxy-1,4-benzoquinol + NADH + 2 ADP + 2 Phosphate + 3 H+ in the cytosol. ijo1366_ECOLI_168_OMPHHX3, no gene assigned.
- NADPH + H+ + Q → NADP + QH2 in the cytosol. ijo1366_ECOLI_906_NADPHQR2, no gene assigned.
- ATP + GTP → AMP + H+ + gdptp in the cytosol. ijo1366_ECOLI_516_GTPDPK, no gene assigned.
- ipdp + all-trans-Hexaprenyl diphosphate → PPi + all-trans-Heptaprenyl diphosphate in the cytosol. trans-hexaprenyltranstransferase, no gene assigned.
- dhptd → (2R,4S)-2-methyl-2,4-dihydroxydihydrofuran-3-one in the cytosol. 4,5-dihydroxy-2,3-pentanedione cyclization (spontaneous), no gene assigned.
- H2O + Octadecanoyl-phosphate (n-C18:0) → Phosphate + 2 H+ + ocdca in the cytosol. Acylphosphatase (C18:0), no gene assigned.
- 2-Acyl-sn-glycero-3-phosphoglycerol (n-C18:0) + ATP + ocdca → PPi + AMP + Phosphatidylglycerol (dioctadecanoyl, n-C18:0) in the cytosol. ijo1366_ECOLI_117_2AGPGAT180, no gene assigned.
- 2 H+ + cbm → CO2 + NH3 in the cytosol. Carbamate deaminase, no gene assigned.
- 3-(3-hydroxy-phenyl)propionate + NADH + O2 + H+ → H2O + NAD + dhpppn in the cytosol. ijo1366_ECOLI_214_3HPPPNH, no gene assigned.
- NADPH + O2 + H+ ⇌ NADP + H2O2 in the cytosol. NADPH:oxygen oxidoreductase, no gene assigned.
- 2-Inosose ⇌ H2O + D-2,3-Diketo 4-deoxy-epi-inositol in the cytosol. R05659, no gene assigned.
- NADH + H+ + 3otdcoa ⇌ NAD + 3htdcoa in the cytosol. 3-hydroxyacyl-CoA dehydrogenase (3-oxotetradecanoyl-CoA), no gene assigned.
- NADPH + O2 + H+ + phaccoa → H2O + NADP + Ring 1,2-epoxyphenylacetyl-CoA in the cytosol. Ring 1,2-phenylacetyl-CoA epoxidase (NADPH), no gene assigned.
- H2O + ichor → Pyruvate + 23ddhb in the cytosol. ijo1366_ECOLI_943_ICHORT, no gene assigned.
- udpg + Galactosyl-glucosyl-inner core oligosaccharide lipid A → udp + H+ + Glucosyl-galactosyl-glucosyl-inner core oligosaccharide lipid A in the cytosol. ijo1366_ECOLI_788_GLCTR2, no gene assigned.
- 1,4-alpha-D-glucan → Maltohexaose in the cytosol. ijo1366_ECOLI_54_AAMYL, no gene assigned.
- Maltose + Maltohexaose → D-Glucose + Maltoheptaose in the cytosol. ijo1366_ECOLI_1082_AMALT4, no gene assigned.
- H2O + Maltohexaose → D-Glucose + Maltopentaose in the cytosol. ijo1366_ECOLI_955_MLTG4, no gene assigned.
- H2O + Triphosphate ⇌ Phosphate + PPi in the cytosol. Triphosphate phosphohydrolase, no gene assigned.
- 3c2hmp ⇌ H2O + 2ippm in the cytosol. ijo1366_ECOLI_179_IPPMIa, no gene assigned.
- H2O + gmhep17bp → Phosphate + gmhep1p in the cytosol. ijo1366_ECOLI_849_GMHEPPA, no gene assigned.
- NADPH + O2 + H+ + 5-Cholestene ⇌ H2O + NADP + 5,6alpha-Epoxy-5alpha-cholestane in the cytosol. rxn11621, no gene assigned.
- H2O + CMP → ribose-5-phosphate + csn in the cytosol. ijo1366_ECOLI_629_CMPN, no gene assigned.
- NADP + 6pgc → NADPH + CO2 + ru5p-D in the cytosol. ijo1366_ECOLI_279_GND, no gene assigned.
- NADP + Thiomorpholine 3-carboxylate ⇌ NADPH + H+ + 3,4-Dehydrothiomorpholine-3-carboxylate in the cytosol. thiomorpholine-3-carboxylate:NADP+ 5,6-oxidoreductase, no gene assigned.
- 3-oxo-cis-vacc-11-enoyl-[acyl-carrier protein] + NADPH + H+ → (R)-3-hydroxy-cis-vacc-11-enoyl-[acyl-carrier protein] + NADP in the cytosol. ijo1366_ECOLI_225_3OAR181, no gene assigned.
- H2O + g3pi → H+ + Glycerol-3-phosphate + inost in the cytosol. ijo1366_ECOLI_782_GPDDA5, no gene assigned.
- ATP → PPi + camp in the cytosol. ijo1366_ECOLI_448_ADNCYC, no gene assigned.
- H2O + gp4g → 2 gdp + 2 H+ in the cytosol. ijo1366_ECOLI_852_GP4GH, no gene assigned.
- H2O + Phosphatidylglycerophosphate (dioctadecanoyl, n-C18:0) → Phosphate + Phosphatidylglycerol (dioctadecanoyl, n-C18:0) in the cytosol. ijo1366_ECOLI_1000_PGPP180, no gene assigned.
- tartr-L ⇌ CO2 + glyc-R in the cytosol. (R,R)-Tartrate carboxy-lyase, no gene assigned.
- 2 H2O + ATP ⇌ 2 Phosphate + AMP in the cytosol. ATP diphosphohydrolase, no gene assigned.
- NAD + galt1p ⇌ NADH + H+ + tag6p-D in the cytosol. ijo1366_ECOLI_793_GLTPD, no gene assigned.
- ATP + tag6p-D → ADP + H+ + D-Tagatose 1,6-biphosphate in the cytosol. ijo1366_ECOLI_562_PFK_2, no gene assigned.
- H2O + Cholesterol-5alpha,6alpha-epoxide ⇌ 3beta,5alpha,6beta-Cholestanetriol in the cytosol. 5,6alpha-epoxy-5alpha-cholestan-3beta-ol hydrolase, no gene assigned.
- 2-octadecanoyl-sn-glycerol 3-phosphate + H2O → 2 H+ + Glycerol-3-phosphate + ocdca in the cytosol. ijo1366_ECOLI_161_LPLIPAL2A180, no gene assigned.
- 23dhmb → H2O + 3mob in the cytosol. ijo1366_ECOLI_69_DHAD1, no gene assigned.
- ATP + ins → ADP + H+ + imp in the cytosol. ijo1366_ECOLI_535_INSK, no gene assigned.
- H2O + NAD + imp → NADH + H+ + xmp in the cytosol. ijo1366_ECOLI_945_IMPD, no gene assigned.
- NAD + 3c2hmp → NADH + H+ + 3c4mop in the cytosol. ijo1366_ECOLI_178_IPMD, no gene assigned.
- H+ + 3c4mop → CO2 + 4mop in the cytosol. ijo1366_ECOLI_180_OMCDC, no gene assigned.
- deoxyribose-1-phosphate ⇌ deoxyribose-5-phosphate in the cytosol. ijo1366_ECOLI_145_PPM2, no gene assigned.
- deoxyribose-5-phosphate → Acetaldehyde + DL-Glyceraldehyde 3-phosphate in the cytosol. ijo1366_ECOLI_146_DRPA, no gene assigned.
- DTDP-4-acetamido-4,6-dideoxy-D-galactose + Undecaprenyl-diphospho-N-acetylglucosamine-N-acetylmannosaminuronate → H+ + dTDP + Undecaprenyl-diphospho N-acetylglucosamine-N-acetylmannosaminuronate-N-acetamido-4,6-dideoxy-D-galactose in the cytosol. ijo1366_ECOLI_711_AADDGT, no gene assigned.
- 2-tetradec-7-enoyl-sn-glycerol 3-phosphate + H2O → 2 H+ + Glycerol-3-phosphate + Tetradecenoate (n-C14:1) in the cytosol. ijo1366_ECOLI_176_LPLIPAL2A141, no gene assigned.
- H2O + GDP-mannose → 2 H+ + GMP + man1p in the cytosol. GDP-mannose phyrophosphatase, no gene assigned.
- NADH + Peroxyaminoacrylate → 3-Aminoacrylate + H2O + NAD in the cytosol. Peroxyaminoacrylate reductase, no gene assigned.
- 3 Malonyl-CoA + Caffeoyl-CoA ⇌ 4 CoA + 3 CO2 + Eriodictyol in the cytosol. R06512, no gene assigned.
- NADH + H+ + Trans-3-cis-11-vacceoyl-[acyl-carrier protein] → NAD + Cis-octadec-11-enoyl-[acyl-carrier protein] (n-C18:1) in the cytosol. ijo1366_ECOLI_895_EAR181x, no gene assigned.
- dhnpt ⇌ 6-hydroxymethyl dihydropterin + gcald in the cytosol. Dihydroneopterin aldolase reversible, no gene assigned.
- H2O + NAD + gcald → NADH + 2 H+ + glyclt in the cytosol. ijo1366_ECOLI_798_GCALDD, no gene assigned.
- NADP + 16alpha-Hydroxysteroid ⇌ NADPH + H+ + 16-Oxosteroid in the cytosol. 16alpha-Hydroxysteroid:NADP+ 16-oxidoreductase, no gene assigned.
- CoA + CO2 + 3-Ketosphingosine ⇌ L-Serine + hdcoa in the cytosol. rxn03457, no gene assigned.
- L-Serine → Pyruvate + NH3 in the cytosol. ijo1366_ECOLI_1145_SERD_L, no gene assigned.
- ATP + L-Serine + H+ ⇌ PPi + L-seryl-AMP in the cytosol. ijo1366_ECOLI_522_SERASr, no gene assigned.
- 3 23dhba + 3 L-seryl-AMP → 6 AMP + 9 H+ + Enterochelin in the cytosol. ijo1366_ECOLI_37_ENTCS, no gene assigned.
- L-Serine + Pyrazole ⇌ H2O + beta-Pyrazol-1-ylalanine in the cytosol. L-Serine hydro-lyase (adding pyrazole), no gene assigned.
- H2O + NAD + L-Serine ⇌ NADH + NH3 + H+ + hpyr in the cytosol. L-serine:NAD+ oxidoreductase (deaminating), no gene assigned.
- H2O2 + trdrd → 2 H2O + trdox in the cytosol. ijo1366_ECOLI_1043_THIORDXi, no gene assigned.
- NADPH + H+ + trdox → NADP + trdrd in the cytosol. ijo1366_ECOLI_919_TRDR, no gene assigned.